BiGGr 2763104_3: Purine metabolism
Organism: Escherichia coli O150:H6 (genome 2763104.3)
3 reactions and 2 genes.
The model file names no subsystems; reactions are grouped by the subsystem or pathway that their identifiers have in BiGG, VMH, KEGG or MetaCyc, so a group may be only a fragment of its pathway.

1. guanylate cyclase, EC 4.6.1.1, 4.6.1.2
   GTP(4-) => 3',5'-cyclic GMP(1-) + diphosphate(3-)  (cytosol)

2. guanosine-5'-triphosphate,3'-diphosphate diphosphatase, EC 3.6.1.11, 3.6.1.40
   guanosine 3'-diphosphate 5'-triphosphate(7-) + water => hydron + hydrogenphosphate + guanosine 3',5'-bis(diphosphate)(6-)  (cytosol)
   Genes: EIHJDBNP_01370

3. guanine deaminase, EC 3.5.4.3
   guanine + water + hydron => ammonium + 7H-xanthine  (cytosol)
   Genes: EIHJDBNP_00328

Genes: EIHJDBNP_00328, EIHJDBNP_01370